Biosynthesis of amino acids - Methanolobus sediminis
KEGG pathway mseb01230
Organism: Methanolobus sediminis (Prokaryotes > Archaea > Methanobacteriota > Methanolobus)
Genes are placed on KEGG's reference pathway by orthology. The organism may not use every step.
Class: Pathway map

This map presents a modular architecture of the biosynthesis pathways of twenty amino acids, which may be viewed as consisting of the core part and its extensions. The core part is the KEGG module for conversion of three-carbon compounds from glyceraldehyde-3P to pyruvate, together with the pathways around serine and glycine. This KEGG module is the most conserved one in the KEGG MODULE database and is found in almost all the completely sequenced genomes. The extensions are the pathways containing the reaction modules RM001, RM033, RM032, and RM002 for biosynthesis of branched-chain amino acids (left) and basic amino acids (bottom), and the pathways for biosynthesis of histidine and aromatic amino acids (top right). It is interesting to note that the so-called essential amino acids that cannot be synthesized in human and other organisms generally appear in these extensions. Furthermore, the bottom extension of basic amino acids appears to be most divergent containing multiple pathways for lysine biosynthesis and multiple gene sets for arginine biosynthesis.

## Valine/isoleucine biosynthesis, pyruvate => valine / 2-oxobutanoate => isoleucine (module M00019, complete in this genome)
1. Pyruvate => (S)-2-Acetolactate. (S)-2-Acetolactate + CO2 <=> 2 Pyruvate (R00226, EC 2.2.1.6). Catalysed by acetolactate synthase I/II/III large subunit: RE474_00135, RE474_01625, RE474_06415; acetolactate synthase I/III small subunit: ilvN (RE474_01630).
2. (S)-2-Acetolactate <=> 3-Hydroxy-3-methyl-2-oxobutanoic acid (R05071, EC 1.1.1.86). Catalysed by ketol-acid reductoisomerase: ilvC (RE474_01635).
3. 3-Hydroxy-3-methyl-2-oxobutanoic acid => (R)-2,3-Dihydroxy-3-methylbutanoate. (R)-2,3-Dihydroxy-3-methylbutanoate + NADP+ <=> 3-Hydroxy-3-methyl-2-oxobutanoic acid + NADPH + H+ (R04440, EC 1.1.1.86). Catalysed by ketol-acid reductoisomerase: ilvC.
- Alternative to steps 2-3: (S)-2-Acetolactate => (R)-2,3-Dihydroxy-3-methylbutanoate. (R)-2,3-Dihydroxy-3-methylbutanoate + NADP+ <=> (S)-2-Acetolactate + NADPH + H+ (R04439, EC 1.1.1.86). Catalysed by ketol-acid reductoisomerase: ilvC.
4. (R)-2,3-Dihydroxy-3-methylbutanoate => 3-Methyl-2-oxobutanoic acid. (R)-2,3-Dihydroxy-3-methylbutanoate <=> 3-Methyl-2-oxobutanoic acid + H2O (R04441, EC 4.2.1.9). Catalysed by dihydroxy-acid dehydratase: ilvD (RE474_11310).
5. 3-Methyl-2-oxobutanoic acid <=> L-Valine. L-Valine + 2-Oxoglutarate <=> 3-Methyl-2-oxobutanoic acid + L-Glutamate (R01214, EC 2.6.1.42). Catalysed by branched-chain amino acid aminotransferase: ilvE (RE474_05805).
6. New starting compound: 2-Oxobutanoate => (S)-2-Aceto-2-hydroxybutanoate. Pyruvate + 2-Oxobutanoate <=> (S)-2-Aceto-2-hydroxybutanoate + CO2 (R08648, EC 2.2.1.6). Catalysed by acetolactate synthase I/II/III large subunit: RE474_00135, RE474_01625, RE474_06415; acetolactate synthase I/III small subunit: ilvN.
7. (S)-2-Aceto-2-hydroxybutanoate <=> (R)-3-Hydroxy-3-methyl-2-oxopentanoate (R05069, EC 1.1.1.86). Catalysed by ketol-acid reductoisomerase: ilvC.
8. (R)-3-Hydroxy-3-methyl-2-oxopentanoate => (R)-2,3-Dihydroxy-3-methylpentanoate. (R)-2,3-Dihydroxy-3-methylpentanoate + NADP+ <=> (R)-3-Hydroxy-3-methyl-2-oxopentanoate + NADPH + H+ (R05068, EC 1.1.1.86). Catalysed by ketol-acid reductoisomerase: ilvC.
9. (R)-2,3-Dihydroxy-3-methylpentanoate => (S)-3-Methyl-2-oxopentanoic acid. (R)-2,3-Dihydroxy-3-methylpentanoate <=> (S)-3-Methyl-2-oxopentanoic acid + H2O (R05070, EC 4.2.1.9). Catalysed by dihydroxy-acid dehydratase: ilvD.
10. (S)-3-Methyl-2-oxopentanoic acid <=> L-Isoleucine. L-Isoleucine + 2-Oxoglutarate <=> (S)-3-Methyl-2-oxopentanoic acid + L-Glutamate (R02199, EC 2.6.1.42). Catalysed by branched-chain amino acid aminotransferase: ilvE.

## Glycolysis, core module involving three-carbon compounds (module M00002, complete in this genome)
1. Glycerone phosphate <=> D-Glyceraldehyde 3-phosphate. D-Glyceraldehyde 3-phosphate <=> Glycerone phosphate (R01015, EC 5.3.1.1). Catalysed by triosephosphate isomerase (TIM): tpiA (RE474_05205).
2. D-Glyceraldehyde 3-phosphate <=> 3-Phospho-D-glyceroyl phosphate. D-Glyceraldehyde 3-phosphate + Orthophosphate + NAD+ <=> 3-Phospho-D-glyceroyl phosphate + NADH + H+ (R01061, EC 1.2.1.59). Catalysed by glyceraldehyde-3-phosphate dehydrogenase (NAD(P)+) (phosphorylating): RE474_11985. Alternatively: D-Glyceraldehyde 3-phosphate + Orthophosphate + NADP+ <=> 3-Phospho-D-glyceroyl phosphate + NADPH + H+ (R01063, EC 1.2.1.59). Catalysed by glyceraldehyde-3-phosphate dehydrogenase (NAD(P)+) (phosphorylating): RE474_11985.
3. 3-Phospho-D-glyceroyl phosphate <=> 3-Phospho-D-glycerate. ATP + 3-Phospho-D-glycerate <=> ADP + 3-Phospho-D-glyceroyl phosphate (R01512, EC 2.7.2.3). Catalysed by phosphoglycerate kinase: RE474_03830.
4. 3-Phospho-D-glycerate <=> 2-Phospho-D-glycerate. 2-Phospho-D-glycerate <=> 3-Phospho-D-glycerate (R01518, EC 5.4.2.11, 5.4.2.12). Catalysed by 2,3-bisphosphoglycerate-dependent phosphoglycerate mutase: RE474_12905; 2,3-bisphosphoglycerate-independent phosphoglycerate mutase: gpmI (RE474_05950); 2,3-bisphosphoglycerate-independent phosphoglycerate mutase: RE474_08795.
5. 2-Phospho-D-glycerate <=> Phosphoenolpyruvate. 2-Phospho-D-glycerate <=> Phosphoenolpyruvate + H2O (R00658, EC 4.2.1.11). Catalysed by enolase 1/2/3: eno (RE474_04525).
6. Phosphoenolpyruvate => Pyruvate. ATP + Pyruvate <=> ADP + Phosphoenolpyruvate (R00200, EC 2.7.1.40). Catalysed by pyruvate kinase: pyk (RE474_03270).

## Tryptophan biosynthesis, chorismate => tryptophan (module M00023, complete in this genome)
1. Chorismate => Anthranilate. Chorismate + Ammonia <=> Anthranilate + Pyruvate + H2O (R00985, EC 4.1.3.27). Catalysed by anthranilate synthase component I: trpE (RE474_08125); anthranilate synthase component II: RE474_08120. Alternatively: Chorismate + L-Glutamine <=> Anthranilate + Pyruvate + L-Glutamate (R00986, EC 4.1.3.27). Catalysed by anthranilate synthase component I: trpE; anthranilate synthase component II: RE474_08120.
2. Anthranilate => N-(5-Phospho-D-ribosyl)anthranilate. N-(5-Phospho-D-ribosyl)anthranilate + Diphosphate <=> Anthranilate + 5-Phospho-alpha-D-ribose 1-diphosphate (R01073, EC 2.4.2.18). Catalysed by anthranilate phosphoribosyltransferase: trpD (RE474_08135).
3. N-(5-Phospho-D-ribosyl)anthranilate <=> 1-(2-Carboxyphenylamino)-1-deoxy-D-ribulose 5-phosphate (R03509, EC 5.3.1.24). Catalysed by phosphoribosylanthranilate isomerase: RE474_08130.
4. 1-(2-Carboxyphenylamino)-1-deoxy-D-ribulose 5-phosphate => Indoleglycerol phosphate. 1-(2-Carboxyphenylamino)-1-deoxy-D-ribulose 5-phosphate <=> Indoleglycerol phosphate + CO2 + H2O (R03508, EC 4.1.1.48). Catalysed by indole-3-glycerol phosphate synthase: RE474_01155.
5. Indoleglycerol phosphate => L-Tryptophan. L-Serine + Indoleglycerol phosphate <=> L-Tryptophan + D-Glyceraldehyde 3-phosphate + H2O (R02722, EC 4.2.1.20). Catalysed by tryptophan synthase alpha chain: trpA (RE474_01165); tryptophan synthase beta chain: trpB (RE474_01160); tryptophan synthase beta chain: RE474_10675.

## Ornithine biosynthesis, glutamate => ornithine (module M00028, complete in this genome)
1. L-Glutamate => N-Acetyl-L-glutamate. Acetyl-CoA + L-Glutamate <=> CoA + N-Acetyl-L-glutamate (R00259, EC 2.3.1.1). Catalysed by amino-acid N-acetyltransferase: RE474_04995; glutamate N-acetyltransferase / amino-acid N-acetyltransferase: argJ (RE474_03730).
2. N-Acetyl-L-glutamate => N-Acetyl-L-glutamate 5-phosphate. ATP + N-Acetyl-L-glutamate <=> ADP + N-Acetyl-L-glutamate 5-phosphate (R02649, EC 2.7.2.8). Catalysed by acetylglutamate kinase: argB (RE474_05030).
3. N-Acetyl-L-glutamate 5-phosphate => N-Acetyl-L-glutamate 5-semialdehyde. N-Acetyl-L-glutamate 5-semialdehyde + Orthophosphate + NADP+ <=> N-Acetyl-L-glutamate 5-phosphate + NADPH + H+ (R03443, EC 1.2.1.38). Catalysed by N-acetyl-gamma-glutamyl-phosphate reductase: argC (RE474_03725).
4. N-Acetyl-L-glutamate 5-semialdehyde => N-Acetylornithine. N-Acetylornithine + 2-Oxoglutarate <=> N-Acetyl-L-glutamate 5-semialdehyde + L-Glutamate (R02283, EC 2.6.1.11). Catalysed by acetylornithine/N-succinyldiaminopimelate aminotransferase: RE474_08500, RE474_09230.
5. N-Acetylornithine => L-Ornithine. N-Acetylornithine + L-Glutamate <=> L-Ornithine + N-Acetyl-L-glutamate (R02282, EC 2.3.1.35). Catalysed by glutamate N-acetyltransferase / amino-acid N-acetyltransferase: argJ.

## Isoleucine biosynthesis, pyruvate => 2-oxobutanoate (module M00535, complete in this genome)
1. Pyruvate => (R)-2-Methylmalate. Acetyl-CoA + Pyruvate + H2O <=> (R)-2-Methylmalate + CoA (R07399, EC 2.3.3.21). Catalysed by (R)-citramalate synthase: RE474_01620.
2. (R)-2-Methylmalate => 2-Methylmaleate. (R)-2-Methylmalate <=> 2-Methylmaleate + H2O (R03896, EC 4.2.1.35). Catalysed by 3-isopropylmalate/(R)-2-methylmalate dehydratase large subunit: RE474_06210; 3-isopropylmalate/(R)-2-methylmalate dehydratase small subunit: RE474_07500.
3. 2-Methylmaleate => D-erythro-3-Methylmalate. 2-Methylmaleate + H2O <=> D-erythro-3-Methylmalate (R03898, EC 4.2.1.35). Catalysed by 3-isopropylmalate/(R)-2-methylmalate dehydratase large subunit: RE474_06210; 3-isopropylmalate/(R)-2-methylmalate dehydratase small subunit: RE474_07500.
4. D-erythro-3-Methylmalate => 2-Oxobutanoate. 2-Oxobutanoate + CO2 + NADH + H+ <=> D-erythro-3-Methylmalate + NAD+ (R00994, EC 1.1.1.85). Catalysed by 3-isopropylmalate dehydrogenase: RE474_07505.

## Citrate cycle, first carbon oxidation, oxaloacetate => 2-oxoglutarate (module M00010, complete in this genome)
1. Oxaloacetate + Acetyl-CoA => Citrate. Citrate + CoA <=> Acetyl-CoA + H2O + Oxaloacetate (R00351, EC 2.3.3.1, 2.3.3.3). Catalysed by citrate synthase: RE474_01325; citrate (Re)-synthase: RE474_03165.
2. Citrate => Isocitrate. Citrate <=> cis-Aconitate + H2O (R01325, EC 4.2.1.3). Catalysed by aconitate hydratase A / 2-methylisocitrate dehydratase: acnA (RE474_01320). Then: Isocitrate <=> cis-Aconitate + H2O (R01900, EC 4.2.1.3). Catalysed by aconitate hydratase A / 2-methylisocitrate dehydratase: acnA. Alternatively: Citrate <=> Isocitrate (R01324, EC 4.2.1.3). Catalysed by aconitate hydratase A / 2-methylisocitrate dehydratase: acnA.
3. Isocitrate => 2-Oxoglutarate. Isocitrate + NADP+ <=> Oxalosuccinate + NADPH + H+ (R01899, EC 1.1.1.42). Catalysed by isocitrate dehydrogenase: RE474_03210. Then: Oxalosuccinate <=> 2-Oxoglutarate + CO2 (R00268, EC 1.1.1.42). Catalysed by isocitrate dehydrogenase: RE474_03210. Alternatively: Isocitrate + NADP+ <=> 2-Oxoglutarate + CO2 + NADPH + H+ (R00267, EC 1.1.1.42). Catalysed by isocitrate dehydrogenase: RE474_03210.

## Proline biosynthesis, glutamate => proline (module M00015, complete in this genome)
1. L-Glutamate => L-Glutamyl 5-phosphate. ATP + L-Glutamate <=> ADP + L-Glutamyl 5-phosphate (R00239, EC 2.7.2.11). Catalysed by glutamate 5-kinase: proB (RE474_03700).
2. L-Glutamyl 5-phosphate => L-Glutamate 5-semialdehyde. L-Glutamate 5-semialdehyde + Orthophosphate + NADP+ <=> L-Glutamyl 5-phosphate + NADPH + H+ (R03313, EC 1.2.1.41). Catalysed by glutamate-5-semialdehyde dehydrogenase: RE474_03695.
3. L-Glutamate 5-semialdehyde => (S)-1-Pyrroline-5-carboxylate. L-Glutamate 5-semialdehyde <=> (S)-1-Pyrroline-5-carboxylate + H2O (R03314). Non-enzymatic.
4. (S)-1-Pyrroline-5-carboxylate => L-Proline. L-Proline + NADP+ <=> (S)-1-Pyrroline-5-carboxylate + NADPH + H+ (R01251, EC 1.5.1.2). Catalysed by pyrroline-5-carboxylate reductase: proC (RE474_08245).

## Pentose phosphate pathway, archaea, fructose-6P => ribose-5P (module M00580, complete in this genome)
1. D-Fructose 6-phosphate <=> D-arabino-Hex-3-ulose 6-phosphate. D-arabino-Hex-3-ulose 6-phosphate <=> D-Fructose 6-phosphate (R05339, EC 5.3.1.27). Catalysed by 6-phospho-3-hexuloisomerase: hxlB (RE474_02695), hxlB (RE474_06235); 3-hexulose-6-phosphate synthase / 6-phospho-3-hexuloisomerase: hxlA (RE474_05060).
2. D-arabino-Hex-3-ulose 6-phosphate <=> D-Ribulose 5-phosphate. D-Ribulose 5-phosphate + Formaldehyde <=> D-arabino-Hex-3-ulose 6-phosphate (R05338, EC 4.1.2.43). Catalysed by bifunctional enzyme Fae/Hps: RE474_05210; 3-hexulose-6-phosphate synthase / 6-phospho-3-hexuloisomerase: hxlA.
3. D-Ribulose 5-phosphate <=> D-Ribose 5-phosphate. D-Ribose 5-phosphate <=> D-Ribulose 5-phosphate (R01056, EC 5.3.1.6). Catalysed by ribose 5-phosphate isomerase A: rpiA (RE474_12725).

## Arginine biosynthesis, ornithine => arginine (module M00844, complete in this genome)
1. Carbamoyl phosphate + L-Ornithine => L-Citrulline. Carbamoyl phosphate + L-Ornithine <=> Orthophosphate + L-Citrulline (R01398, EC 2.1.3.3). Catalysed by ornithine carbamoyltransferase: argF (RE474_03400).
2. L-Citrulline + L-Aspartate => N-(L-Arginino)succinate. ATP + L-Citrulline + L-Aspartate <=> AMP + Diphosphate + N-(L-Arginino)succinate (R01954, EC 6.3.4.5). Catalysed by argininosuccinate synthase: RE474_01445.
3. N-(L-Arginino)succinate => L-Arginine + Fumarate. N-(L-Arginino)succinate <=> Fumarate + L-Arginine (R01086, EC 4.3.2.1). Catalysed by argininosuccinate lyase: argH (RE474_12710).

## Cysteine biosynthesis, serine => cysteine (module M00021, complete in this genome)
1. L-Serine => O-Acetyl-L-serine. L-Serine + Acetyl-CoA <=> O-Acetyl-L-serine + CoA (R00586, EC 2.3.1.30). Catalysed by serine O-acetyltransferase: RE474_06755.
2. O-Acetyl-L-serine + Hydrogen sulfide => L-Cysteine. O-Acetyl-L-serine + Hydrogen sulfide <=> L-Cysteine + Acetate (R00897, EC 2.5.1.47). Catalysed by cysteine synthase: cysK (RE474_06750).

## Lysine biosynthesis, DAP aminotransferase pathway, aspartate => lysine (module M00527, partly present)
1. L-Aspartate => 4-Phospho-L-aspartate. ATP + L-Aspartate <=> ADP + 4-Phospho-L-aspartate (R00480, EC 2.7.2.4). Catalysed by aspartate kinase: RE474_08805.
2. 4-Phospho-L-aspartate => L-Aspartate 4-semialdehyde. L-Aspartate 4-semialdehyde + Orthophosphate + NADP+ <=> 4-Phospho-L-aspartate + NADPH + H+ (R02291, EC 1.2.1.11). Catalysed by aspartate-semialdehyde dehydrogenase: RE474_07695.
3. L-Aspartate 4-semialdehyde => (2S,4S)-4-Hydroxy-2,3,4,5-tetrahydrodipicolinate. L-Aspartate 4-semialdehyde + Pyruvate <=> (2S,4S)-4-Hydroxy-2,3,4,5-tetrahydrodipicolinate + H2O (R10147, EC 4.3.3.7). Catalysed by 4-hydroxy-tetrahydrodipicolinate synthase: dapA (RE474_05085).
4. (2S,4S)-4-Hydroxy-2,3,4,5-tetrahydrodipicolinate => 2,3,4,5-Tetrahydrodipicolinate. 2,3,4,5-Tetrahydrodipicolinate + NAD+ + H2O <=> (2S,4S)-4-Hydroxy-2,3,4,5-tetrahydrodipicolinate + NADH + H+ (R04198, EC 1.17.1.8). Catalysed by 4-hydroxy-tetrahydrodipicolinate reductase: dapB (RE474_05080). Alternatively: 2,3,4,5-Tetrahydrodipicolinate + NADP+ + H2O <=> (2S,4S)-4-Hydroxy-2,3,4,5-tetrahydrodipicolinate + NADPH + H+ (R04199, EC 1.17.1.8). Catalysed by 4-hydroxy-tetrahydrodipicolinate reductase: dapB.
5. 2,3,4,5-Tetrahydrodipicolinate => LL-2,6-Diaminoheptanedioate. LL-2,6-Diaminoheptanedioate + 2-Oxoglutarate <=> 2,3,4,5-Tetrahydrodipicolinate + L-Glutamate + H2O (R07613, EC 2.6.1.83). Catalysed by LL-diaminopimelate aminotransferase: RE474_12690.
6. LL-2,6-Diaminoheptanedioate => meso-2,6-Diaminoheptanedioate. Reaction R02735. No gene is listed for this step.
7. meso-2,6-Diaminoheptanedioate => L-Lysine. meso-2,6-Diaminoheptanedioate <=> L-Lysine + CO2 (R00451, EC 4.1.1.20). Catalysed by diaminopimelate decarboxylase: RE474_12970.

## Histidine biosynthesis, PRPP => histidine (module M00026, partly present)
1. 5-Phospho-alpha-D-ribose 1-diphosphate => 1-(5-Phospho-D-ribosyl)-ATP. 1-(5-Phospho-D-ribosyl)-ATP + Diphosphate <=> ATP + 5-Phospho-alpha-D-ribose 1-diphosphate (R01071, EC 2.4.2.17). Catalysed by ATP phosphoribosyltransferase: hisG (RE474_07405).
2. 1-(5-Phospho-D-ribosyl)-ATP => Phosphoribosyl-AMP. 1-(5-Phospho-D-ribosyl)-ATP + H2O <=> Phosphoribosyl-AMP + Diphosphate (R04035, EC 3.6.1.31). Catalysed by phosphoribosyl-ATP pyrophosphohydrolase: hisE (RE474_06215).
3. Phosphoribosyl-AMP => 5-(5-Phospho-D-ribosylaminoformimino)-1-(5-phosphoribosyl)-imidazole-4-carboxamide. Phosphoribosyl-AMP + H2O <=> 5-(5-Phospho-D-ribosylaminoformimino)-1-(5-phosphoribosyl)-imidazole-4-carboxamide (R04037, EC 3.5.4.19). Catalysed by phosphoribosyl-AMP cyclohydrolase: hisI (RE474_07255).
4. 5-(5-Phospho-D-ribosylaminoformimino)-1-(5-phosphoribosyl)-imidazole-4-carboxamide <=> N-(5'-Phospho-D-1'-ribulosylformimino)-5-amino-1-(5''-phospho-D-ribosyl)-4-imidazolecarboxamide (R04640, EC 5.3.1.16). Catalysed by phosphoribosylformimino-5-aminoimidazole carboxamide ribotide isomerase: RE474_04615, hisA (RE474_07400).
5. N-(5'-Phospho-D-1'-ribulosylformimino)-5-amino-1-(5''-phospho-D-ribosyl)-4-imidazolecarboxamide => D-erythro-1-(Imidazol-4-yl)glycerol 3-phosphate. N-(5'-Phospho-D-1'-ribulosylformimino)-5-amino-1-(5''-phospho-D-ribosyl)-4-imidazolecarboxamide + L-Glutamine <=> D-erythro-1-(Imidazol-4-yl)glycerol 3-phosphate + 1-(5'-Phosphoribosyl)-5-amino-4-imidazolecarboxamide + L-Glutamate (R04558, EC 4.3.2.10). Catalysed by imidazole glycerol-phosphate synthase subunit HisF: hisF (RE474_06105); imidazole glycerol-phosphate synthase subunit HisH: hisH (RE474_07230).
6. D-erythro-1-(Imidazol-4-yl)glycerol 3-phosphate => 3-(Imidazol-4-yl)-2-oxopropyl phosphate. D-erythro-1-(Imidazol-4-yl)glycerol 3-phosphate <=> 3-(Imidazol-4-yl)-2-oxopropyl phosphate + H2O (R03457, EC 4.2.1.19). Catalysed by imidazoleglycerol-phosphate dehydratase: hisB (RE474_07395).
7. 3-(Imidazol-4-yl)-2-oxopropyl phosphate => L-Histidinol phosphate. L-Histidinol phosphate + 2-Oxoglutarate <=> 3-(Imidazol-4-yl)-2-oxopropyl phosphate + L-Glutamate (R03243, EC 2.6.1.9). Catalysed by histidinol-phosphate aminotransferase: hisC (RE474_09235).
8. L-Histidinol phosphate => L-Histidinol. Reaction R03013. No gene is listed for this step.
9. L-Histidinol => L-Histidinal. L-Histidinol + NAD+ <=> L-Histidinal + NADH + H+ (R03012, EC 1.1.1.23). Catalysed by histidinol dehydrogenase: hisD (RE474_10700).
10. L-Histidinal => L-Histidine. L-Histidinal + H2O + NAD+ <=> L-Histidine + NADH + H+ (R01163, EC 1.1.1.23). Catalysed by histidinol dehydrogenase: hisD.

## Methionine biosynthesis, aspartate => homoserine => methionine (module M00017, partly present)
1. L-Aspartate => 4-Phospho-L-aspartate. Reaction R00480 (RE474_08805), as in step 1 of module M00527.
2. 4-Phospho-L-aspartate => L-Aspartate 4-semialdehyde. Reaction R02291 (RE474_07695), as in step 2 of module M00527.
3. L-Aspartate 4-semialdehyde => L-Homoserine. L-Homoserine + NAD+ <=> L-Aspartate 4-semialdehyde + NADH + H+ (R01773, EC 1.1.1.3). Catalysed by homoserine dehydrogenase: RE474_01880. Alternatively: L-Homoserine + NADP+ <=> L-Aspartate 4-semialdehyde + NADPH + H+ (R01775, EC 1.1.1.3). Catalysed by homoserine dehydrogenase: RE474_01880.
4. L-Homoserine => O-Succinyl-L-homoserine. Succinyl-CoA + L-Homoserine <=> CoA + O-Succinyl-L-homoserine (R01777, EC 2.3.1.46). Catalysed by homoserine O-acetyltransferase/O-succinyltransferase: RE474_12320.
5. O-Succinyl-L-homoserine => L-Cystathionine. Reaction R03260. No gene is listed for this step.
6. From the product of step 3: L-Homoserine => O-Phospho-L-homoserine. Reaction R01771. No gene is listed for this step.
7. O-Phospho-L-homoserine => L-Cystathionine. Reaction R13363. No gene is listed for this step.
8. L-Cystathionine => L-Homocysteine. Reaction R01286. No gene is listed for this step.
9. L-Homocysteine => L-Methionine. 5-Methyltetrahydropteroyltri-L-glutamate + L-Homocysteine <=> Tetrahydropteroyltri-L-glutamate + L-Methionine (R04405, EC 2.1.1.14). Catalysed by 5-methyltetrahydropteroyltriglutamate--homocysteine methyltransferase: RE474_06925.

## Shikimate pathway, phosphoenolpyruvate + erythrose-4P => chorismate (module M00022, partly present)
1. Phosphoenolpyruvate + D-Erythrose 4-phosphate => 2-Dehydro-3-deoxy-D-arabino-heptonate 7-phosphate. Reaction R01826. No gene is listed for this step.
2. 2-Dehydro-3-deoxy-D-arabino-heptonate 7-phosphate => 3-Dehydroquinate. Reaction R03083. No gene is listed for this step.
3. 3-Dehydroquinate => 3-Dehydroshikimate. 3-Dehydroquinate <=> 3-Dehydroshikimate + H2O (R03084, EC 4.2.1.10). Catalysed by 3-dehydroquinate dehydratase I: aroD (RE474_05180).
4. 3-Dehydroshikimate => Shikimate. Shikimate + NADP+ <=> 3-Dehydroshikimate + NADPH + H+ (R02413, EC 1.1.1.25). Catalysed by shikimate dehydrogenase: aroE (RE474_05185).
5. Shikimate => Shikimate 3-phosphate. ATP + Shikimate <=> ADP + Shikimate 3-phosphate (R02412, EC 2.7.1.71). Catalysed by shikimate kinase: RE474_09285, RE474_11020.
6. Shikimate 3-phosphate => 5-O-(1-Carboxyvinyl)-3-phosphoshikimate. Phosphoenolpyruvate + Shikimate 3-phosphate <=> Orthophosphate + 5-O-(1-Carboxyvinyl)-3-phosphoshikimate (R03460, EC 2.5.1.19). Catalysed by 3-phosphoshikimate 1-carboxyvinyltransferase: aroA (RE474_01920).
7. 5-O-(1-Carboxyvinyl)-3-phosphoshikimate => Chorismate. 5-O-(1-Carboxyvinyl)-3-phosphoshikimate <=> Chorismate + Orthophosphate (R01714, EC 4.2.3.5). Catalysed by chorismate synthase: aroC (RE474_12620).

## Phenylalanine biosynthesis, chorismate => phenylpyruvate => phenylalanine (module M00024, partly present)
1. Chorismate <=> Prephenate (R01715, EC 5.4.99.5). Catalysed by chorismate mutase: RE474_11025.
2. Prephenate => Phenylpyruvate. Prephenate <=> Phenylpyruvate + H2O + CO2 (R01373, EC 4.2.1.51). Catalysed by prephenate dehydratase: pheA (RE474_12360).
3. Phenylpyruvate => L-Phenylalanine. L-Phenylalanine + 2-Oxoglutarate <=> Phenylpyruvate + L-Glutamate (R00694, EC 2.6.1.1, 2.6.1.9). Catalysed by aspartate aminotransferase: RE474_06230, RE474_11925; histidinol-phosphate aminotransferase: hisC.

## Tyrosine biosynthesis, chorismate => HPP => tyrosine (module M00025, partly present)
1. Chorismate => Prephenate. Reaction R01715 (RE474_11025), as in step 1 of module M00024.
2. Prephenate => 3-(4-Hydroxyphenyl)pyruvate. Prephenate + NAD+ <=> 3-(4-Hydroxyphenyl)pyruvate + CO2 + NADH + H+ (R01728, EC 1.3.1.12). Catalysed by prephenate dehydrogenase: RE474_05190.
3. 3-(4-Hydroxyphenyl)pyruvate => L-Tyrosine. L-Tyrosine + 2-Oxoglutarate <=> 3-(4-Hydroxyphenyl)pyruvate + L-Glutamate (R00734, EC 2.6.1.1, 2.6.1.9). Catalysed by aspartate aminotransferase: RE474_06230, RE474_11925; histidinol-phosphate aminotransferase: hisC.

## Serine biosynthesis, glycerate-3P => serine (module M00020, partly present)
1. 3-Phospho-D-glycerate <=> 3-Phosphonooxypyruvate. 3-Phospho-D-glycerate + NAD+ <=> 3-Phosphonooxypyruvate + NADH + H+ (R01513, EC 1.1.1.95). Catalysed by D-3-phosphoglycerate dehydrogenase / 2-oxoglutarate reductase: serA (RE474_02425).
2. 3-Phosphonooxypyruvate <=> O-Phospho-L-serine. Reaction R04173. No gene is listed for this step.
3. O-Phospho-L-serine => L-Serine. O-Phospho-L-serine + H2O <=> L-Serine + Orthophosphate (R00582, EC 3.1.3.3). Catalysed by phosphoserine phosphatase: serB (RE474_05365).

## Further reactions
- N-Succinyl-2-L-amino-6-oxoheptanedioate => N-Succinyl-LL-2,6-diaminoheptanedioate. N-Succinyl-LL-2,6-diaminoheptanedioate + 2-Oxoglutarate <=> N-Succinyl-2-L-amino-6-oxoheptanedioate + L-Glutamate (R04475, EC 2.6.1.17). Catalysed by acetylornithine/N-succinyldiaminopimelate aminotransferase: RE474_08500, RE474_09230.
- L-Methionine => S-Adenosyl-L-methionine. Orthophosphate + Diphosphate + S-Adenosyl-L-methionine <=> ATP + L-Methionine + H2O (R00177, EC 2.5.1.6). Catalysed by S-adenosylmethionine synthetase: RE474_04575, RE474_07410.
- 2-Oxoglutarate + Acetyl-CoA => (R)-2-Hydroxybutane-1,2,4-tricarboxylate. Acetyl-CoA + H2O + 2-Oxoglutarate <=> (R)-2-Hydroxybutane-1,2,4-tricarboxylate + CoA (R00271, EC 2.3.3.14). Catalysed by methanogen homocitrate synthase: RE474_12000.
- (R)-2-Hydroxybutane-1,2,4-tricarboxylate => (Z)-But-1-ene-1,2,4-tricarboxylate. (R)-2-Hydroxybutane-1,2,4-tricarboxylate <=> (Z)-But-1-ene-1,2,4-tricarboxylate + H2O (R03444, EC 4.2.1.114). Catalysed by methanogen homoaconitase large subunit: RE474_11260; methanogen homoaconitase small subunit: RE474_09445.
- (Z)-But-1-ene-1,2,4-tricarboxylate => Homoisocitrate. Homoisocitrate <=> (Z)-But-1-ene-1,2,4-tricarboxylate + H2O (R04371, EC 4.2.1.114). Catalysed by methanogen homoaconitase large subunit: RE474_11260; methanogen homoaconitase small subunit: RE474_09445.
- (R)-2-Hydroxybutane-1,2,4-tricarboxylate <=> Homoisocitrate (R09720, EC 4.2.1.114). Catalysed by methanogen homoaconitase large subunit: RE474_11260; methanogen homoaconitase small subunit: RE474_09445.
- Homoisocitrate => 2-Oxoadipate. Homoisocitrate + NAD+ <=> 2-Oxoadipate + CO2 + NADH + H+ (R01934, EC 1.1.1.87). Catalysed by methanogen homoisocitrate dehydrogenase: RE474_09455.
- O-Phospho-L-homoserine => L-Threonine. O-Phospho-L-homoserine + H2O <=> L-Threonine + Orthophosphate (R01466, EC 4.2.3.1). Catalysed by threonine synthase: thrC (RE474_03375).
- D-Fructose 1,6-bisphosphate <=> D-Glyceraldehyde 3-phosphate. D-Fructose 1,6-bisphosphate <=> Glycerone phosphate + D-Glyceraldehyde 3-phosphate (R01068, EC 4.1.2.13). Catalysed by fructose-bisphosphate aldolase / 6-deoxy-5-ketofructose 1-phosphate synthase: RE474_03950; fructose-bisphosphate aldolase / 2-amino-3,7-dideoxy-D-threo-hept-6-ulosonate synthase: RE474_05170, RE474_05260.
- L-Arogenate => L-Phenylalanine. L-Arogenate <=> L-Phenylalanine + H2O + CO2 (R00691, EC 4.2.1.51). Catalysed by prephenate dehydratase: pheA.
- D-Ribose 5-phosphate => 5-Phospho-alpha-D-ribose 1-diphosphate. ATP + D-Ribose 5-phosphate <=> AMP + 5-Phospho-alpha-D-ribose 1-diphosphate (R01049, EC 2.7.6.1). Catalysed by ribose-phosphate pyrophosphokinase: RE474_06180.
- Pyruvate => Oxaloacetate. ATP + Pyruvate + HCO3- <=> ADP + Orthophosphate + Oxaloacetate (R00344, EC 6.4.1.1). Catalysed by pyruvate carboxylase subunit A: RE474_02190; pyruvate carboxylase subunit B: oadA (RE474_02195).
- 3-Methyl-2-oxobutanoic acid => alpha-Isopropylmalate. alpha-Isopropylmalate + CoA <=> Acetyl-CoA + 3-Methyl-2-oxobutanoic acid + H2O (R01213, EC 2.3.3.13). Catalysed by 2-isopropylmalate synthase: RE474_07055.
- alpha-Isopropylmalate => (2R,3S)-3-Isopropylmalate. (2R,3S)-3-Isopropylmalate <=> alpha-Isopropylmalate (R10170, EC 4.2.1.33). Catalysed by 3-isopropylmalate/(R)-2-methylmalate dehydratase large subunit: RE474_06210; 3-isopropylmalate/(R)-2-methylmalate dehydratase small subunit: RE474_07500.
- (2R,3S)-3-Isopropylmalate => 4-Methyl-2-oxopentanoate. (2R,3S)-3-Isopropylmalate + NAD+ <=> 4-Methyl-2-oxopentanoate + CO2 + NADH + H+ (R10052, EC 1.1.1.85). Catalysed by 3-isopropylmalate dehydrogenase: RE474_07505.
- L-Aspartate <=> Oxaloacetate. L-Aspartate + 2-Oxoglutarate <=> Oxaloacetate + L-Glutamate (R00355, EC 2.6.1.1). Catalysed by aspartate aminotransferase: RE474_06230, RE474_11925.
- L-Aspartate => L-Asparagine. ATP + L-Aspartate + L-Glutamine + H2O <=> AMP + Diphosphate + L-Asparagine + L-Glutamate (R00578, EC 6.3.5.4). Catalysed by asparagine synthase (glutamine-hydrolysing): RE474_00770.
- L-Glutamate => L-Glutamine. ATP + L-Glutamate + Ammonia <=> ADP + Orthophosphate + L-Glutamine (R00253, EC 6.3.1.2). Catalysed by glutamine synthetase: glnA (RE474_04975).
- L-Glutamine => L-Glutamate. 2 L-Glutamate + NADP+ <=> L-Glutamine + 2-Oxoglutarate + NADPH + H+ (R00114, EC 1.4.1.13). Catalysed by glutamate synthase (NADPH) small chain: gltA (RE474_09350).
- Glycine <=> L-Serine. 5,10-Methylenetetrahydrofolate + Glycine + H2O <=> Tetrahydrofolate + L-Serine (R00945, EC 2.1.2.1). Catalysed by glycine hydroxymethyltransferase: glyA (RE474_07165).
- D-Fructose 6-phosphate <=> D-Fructose 1,6-bisphosphate. ADP + D-Fructose 6-phosphate <=> AMP + D-Fructose 1,6-bisphosphate (R05805, EC 2.7.1.146). Catalysed by ADP-dependent phosphofructokinase/glucokinase: RE474_03715, pfkC (RE474_03720).
- (S)-1-Pyrroline-5-carboxylate => L-Proline. L-Proline + NAD+ <=> (S)-1-Pyrroline-5-carboxylate + NADH + H+ (R01248, EC 1.5.1.2). Catalysed by pyrroline-5-carboxylate reductase: proC.
- O-Phospho-L-serine => L-Cysteine. O-Phospho-L-serine + Hydrogen sulfide <=> L-Cysteine + Orthophosphate (R07274, EC 2.5.1.47). Catalysed by cysteine synthase: cysK.
- L-Histidinol => L-Histidine. L-Histidinol + 2 NAD+ + H2O <=> L-Histidine + 2 NADH + 2 H+ (R01158, EC 1.1.1.23). Catalysed by histidinol dehydrogenase: hisD.
- L-Leucine <=> 4-Methyl-2-oxopentanoate. L-Leucine + 2-Oxoglutarate <=> 4-Methyl-2-oxopentanoate + L-Glutamate (R01090, EC 2.6.1.42). Catalysed by branched-chain amino acid aminotransferase: ilvE.

## Modules complete in this genome
- Valine/isoleucine biosynthesis, pyruvate => valine / 2-oxobutanoate => isoleucine (M00019)
- Cysteine biosynthesis, serine => cysteine (M00021)
- Tryptophan biosynthesis, chorismate => tryptophan (M00023)
- Ornithine biosynthesis, glutamate => ornithine (M00028)
- Citrate cycle, first carbon oxidation, oxaloacetate => 2-oxoglutarate (M00010)
- Glycolysis, core module involving three-carbon compounds (M00002)
- PRPP biosynthesis, ribose-5P => PRPP (M00005)
- Proline biosynthesis, glutamate => proline (M00015)
- Isoleucine biosynthesis, pyruvate => 2-oxobutanoate (M00535)
- 2-Oxocarboxylic acid chain extension, 2-oxoglutarate => 2-oxoadipate => 2-oxopimelate => 2-oxosuberate (M00608)
- Pentose phosphate pathway, archaea, fructose-6P => ribose-5P (M00580)
- Leucine biosynthesis, 2-oxoisovalerate => 2-oxoisocaproate (M00432)
- Arginine biosynthesis, ornithine => arginine (M00844)
